One subsystem of Path2Models BMID000000141539, a genome-scale metabolic model of Desulfurococcus kamchatkensis (strain 1221n / DSM 18924): 22 reactions and 28 genes.
The model assigns no subsystems; reactions are grouped by the KEGG pathway of their KEGG reaction, so a group may be only a fragment of its pathway. Arrows are two-way because the pipeline did not curate directions.

1. Acetate:CoA ligase (ADP-forming), EC 6.2.1.13
   CoA + acetate + ATP ⇌ acetyl-CoA(4-) + ADP + phosphate  (intracellular)
   Genes: acs or DKAM_RS04400 or MetaCyc_GHYH_854_MONOMER

2. pyruvate:ferredoxin 2-oxidoreductase (CoA-acetylating), EC 1.2.7.-, 1.2.7.1
   H(+) + CO(2) + reduced ferredoxin + acetyl-CoA(4-) ⇌ CoA + oxidized ferredoxin + pyruvate  (intracellular)
   Genes: DKAM_RS02745 or porA or DKAM_RS02755 or DKAM_RS02760 or DKAM_RS05755 or DKAM_RS05760 or DKAM_RS05765 or DKAM_RS05770 or lpdA or MetaCyc_GHYH_585_MONOMER or MetaCyc_GHYH_586_MONOMER or MetaCyc_GHYH_587_MONOMER or MetaCyc_GHYH_588_MONOMER

3. ATP:pyruvate 2-O-phosphotransferase, EC 2.7.1.40
   pyruvate + ATP ⇌ H(+) + ADP + phosphoenolpyruvate  (intracellular)
   Genes: pyk or ppsA or MetaCyc_GHYH_1280_MONOMER

4. GTP:oxaloacetate carboxy-lyase (adding GTP;phosphoenolpyruvate-forming), EC 4.1.1.32
   H(+) + oxaloacetate + GTP ⇌ CO(2) + GDP(2-) + phosphoenolpyruvate  (intracellular)
   Genes: DKAM_RS06720 or MetaCyc_GHYH_1424_MONOMER

5. ITP:oxaloacetate carboxy-lyase (adding ITP; phosphoenolpyruvate-forming), EC 4.1.1.32, 4.1.1.49
   H(+) + CO(2) + phosphoenolpyruvate + IDP ⇌ ITP(3-) + oxaloacetate  (intracellular)
   Genes: DKAM_RS06720

6. Pyruvate:carbon-dioxide ligase (ADP-forming), EC 6.4.1.1
   pyruvate + ATP + bicarbonate ⇌ H(+) + oxaloacetate + ADP + phosphate  (intracellular)
   Genes: DKAM_RS02240

7. ATP:oxaloacetate carboxy-lyase (transphosphorylating;phosphoenolpyruvate-forming), EC 4.1.1.49
   CO(2) + ADP + phosphoenolpyruvate ⇌ ATP + oxaloacetate  (intracellular)
   Genes: DKAM_RS06720 or MetaCyc_GHYH_1424_MONOMER

8. phosphate:oxaloacetate carboxy-lyase (adding phosphate;phosphoenolpyruvate-forming), EC 4.1.1.31
   H(+) + oxaloacetate + phosphate ⇌ CO(2) + H2O + phosphoenolpyruvate  (intracellular)
   Genes: DKAM_RS06720

9. oxaloacetate carboxy-lyase (pyruvate-forming), EC 1.1.1.38, 1.1.1.40, 4.1.1.-, 4.1.1.3
   H(+) + oxaloacetate ⇌ CO(2) + pyruvate  (intracellular)
   Genes: DKAM_RS02240

10. pyruvate:thiamin diphosphate acetaldehydetransferase (decarboxylating), EC 1.2.4.1, 2.2.1.6, 4.1.1.1
   H(+) + H(+) + pyruvate + Thiamine diphosphate ⇌ CO(2) + 2-Hydroxyethyl-ThPP  (intracellular)
   Genes: lpdA or DKAM_RS02745 or porA or DKAM_RS02755 or DKAM_RS02760 or DKAM_RS05755 or DKAM_RS05760 or DKAM_RS05765 or DKAM_RS05770

11. R03270, EC 1.2.4.1
   H(+) + [Dihydrolipoyllysine-residue acetyltransferase] S-acetyldihydrolipoyllysine + Thiamine diphosphate ⇌ 2-Hydroxyethyl-ThPP + Enzyme N6-(lipoyl)lysine  (intracellular)
   Genes: lpdA or DKAM_RS02745 or porA or DKAM_RS02755 or DKAM_RS02760 or DKAM_RS05755 or DKAM_RS05760 or DKAM_RS05765 or DKAM_RS05770

12. enzyme N6-(dihydrolipoyl)lysine:NAD+ oxidoreductase, EC 1.8.1.4
   H(+) + NADH(2-) + Enzyme N6-(lipoyl)lysine ⇌ dihydrolipoylprotein + NAD(+)  (intracellular)
   Genes: lpdA or DKAM_RS02550 or DKAM_RS02555 or DKAM_RS02560 or DKAM_RS02565 or DKAM_RS02745 or porA or DKAM_RS02755 or DKAM_RS02760 or DKAM_RS05755 or DKAM_RS05760 or DKAM_RS05765 or DKAM_RS05770

13. acetyl-CoA:enzyme N6-(dihydrolipoyl)lysine S-acetyltransferase, EC 2.3.1.12
   dihydrolipoylprotein + acetyl-CoA(4-) ⇌ CoA + [Dihydrolipoyllysine-residue acetyltransferase] S-acetyldihydrolipoyllysine  (intracellular)
   Genes: lpdA or DKAM_RS02745 or porA or DKAM_RS02755 or DKAM_RS02760 or DKAM_RS05755 or DKAM_RS05760 or DKAM_RS05765 or DKAM_RS05770

14. (S)-malate:NAD+ oxidoreductase, EC 1.1.1.299, 1.1.1.37, 1.1.1.38
   H(+) + NADH(2-) + oxaloacetate ⇌ NAD(+) + (S)-malate  (intracellular)

15. (S)-malate hydro-lyase (fumarate-forming), EC 4.2.1.2
   H2O + fumarate(2-) ⇌ (S)-malate  (intracellular)

16. (S)-Malate:NADP+ oxidoreductase(oxaloacetate-decarboxylating), EC 1.1.1.38, 1.1.1.39, 1.1.1.40, 4.1.1.3
   CO(2) + pyruvate + NADPH ⇌ NADP(+) + (S)-malate  (intracellular)

17. (S)-malate:NAD+ oxidoreductase (decarboxylating), EC 1.1.1.38, 1.1.1.39, 1.1.1.40, 4.1.1.3
   NAD(+) + (S)-malate ⇌ NADH(2-) + CO(2) + pyruvate  (intracellular)

18. diphosphate:oxaloacetate carboxy-lyase (transphosphorylating;phosphoenolpyruvate-forming), EC 4.1.1.38
   CO(2) + phosphoenolpyruvate + phosphate ⇌ diphosphate(3-) + oxaloacetate  (intracellular)
   Genes: MetaCyc_GHYH_1424_MONOMER

19. ATP:pyruvate,water phosphotransferase, EC 2.7.9.2
   H2O + pyruvate + ATP ⇌ 2 H(+) + AMP + phosphoenolpyruvate + phosphate  (intracellular)
   Genes: ppsA or pyk or MetaCyc_GHYH_638_MONOMER

20. NTP:pyruvate O2-phosphotransferase, EC 2.7.1.40
   pyruvate + ribonucleoside triphosphate ⇌ ribonucleoside diphosphate + phosphoenolpyruvate  (intracellular)
   Genes: pyk or ppsA

21. Acetyl-CoA:formate C-acetyltransferase, EC 1.97.1.4, 2.3.1.54
   CoA + pyruvate ⇌ acetyl-CoA(4-) + formate  (intracellular)
   Genes: lpdA or DKAM_RS02745 or porA or DKAM_RS02755 or DKAM_RS02760 or DKAM_RS05755 or DKAM_RS05760 or DKAM_RS05765 or DKAM_RS05770

22. Acetyl-CoA:acetyl-CoA C-acetyltransferase, EC 2.3.1.16, 2.3.1.9
   CoA + acetoacetyl-CoA(4-) ⇌ 2 acetyl-CoA(4-)  (intracellular)
   Genes: DKAM_RS03155

Subsystem: Pyruvate metabolism